stachyose degradation in an organism or community that the file does not name
Subsystem of filtered-Reactions.tbl (DriesClose/Validation-PaRMMoSaHN), a genome-scale metabolic model of an organism or community that the file does not name. It holds 31 reactions and 7 genes.

reaction | equation | compartment | EC | gene rule | PMID
UDP-N-acetyl-D-glucosamine 4-epimerase | UDP-N-acetylglucosamine <=> UDP-N-acetyl-D-galactosamine | cytosol | 5.1.3.2 | EGBHEG_07370 or EGBHEG_09190 | -
Galactosylglycerol galactohydrolase | H2O + Galactosylglycerol => Glycerol + Galactose | cytosol | 3.2.1.22 | EGBHEG_09445 | -
ATP:D-galactose 1-phosphotransferase | ATP + Galactose => H+ + ADP + D-Galactose 1-phosphate | cytosol | 2.7.1.6 | EGBHEG_09195 | -
UDPglucose:alpha-D-galactose-1-phosphate uridylyltransferase | UDP-glucose + D-Galactose 1-phosphate <=> Glucose-1-phosphate + UDP-galactose | cytosol | 2.7.7.12 | EGBHEG_09185 | -
UDPglucose 4-epimerase | UDP-glucose <=> UDP-galactose | cytosol | 5.1.3.2 | EGBHEG_07370 or EGBHEG_09190 | -
UTP:alpha-D-glucose-1-phosphate uridylyltransferase | UTP + Glucose-1-phosphate <=> PPi + UDP-glucose | cytosol | 2.7.7.64, 2.7.7.9 | EGBHEG_08060 or EGBHEG_22175 | -
3-O-alpha-D-Galactosyl-1D-myo-inositol galactohydrolase | H2O + Galactinol => Galactose + L-Inositol | cytosol | 3.2.1.22 | EGBHEG_09445 | -
Epimelibiose galactohydrolase | H2O + Epimelibiose => Galactose + D-Mannose | cytosol | 3.2.1.22 | EGBHEG_09445 | -
Melibiitol galactohydrolase | H2O + Melibiitol => Sorbitol + Galactose | cytosol | 3.2.1.22 | EGBHEG_09445 | -
dTDPglucose 4-epimerase | dTDPglucose <=> dTDP-galactose | cytosol | 5.1.3.2 | EGBHEG_07370 or EGBHEG_09190 | -
a-galactosidase (stachyose) | H2O + Stachyose => Melitose + Galactose | cytosol | 3.2.1.22 | EGBHEG_09445 | -
Raffinose galactohydrolase | H2O + Melitose => Sucrose + Galactose | cytosol | 3.2.1.22 | EGBHEG_09445 | -
Raffinose galactohydrolase | H2O + Melitose => Sucrose + beta D-Galactose | cytosol | 3.2.1.22 | EGBHEG_09445 | -
ATP:D-galactose 1-phosphotransferase | ATP + beta D-Galactose => H+ + ADP + D-Galactose 1-phosphate | cytosol | 2.7.1.6 | EGBHEG_09195 | -
alpha-galactosidase, putative / melibiase, putative / alpha-D-galactoside galactohydrolase, putative | H2O + Digalactosylceramide <=> Galactose + Cerebroside | cytosol | 3.2.1.22 | EGBHEG_09445 | -
alpha-galactosidase, putative / melibiase, putative / alpha-D-galactoside galactohydrolase, putative | H2O + DGDG <=> Galactose + MGDG | cytosol | 3.2.1.22 | EGBHEG_09445 | -
rxn03838 | H2O + Manninotriose => Galactose + Melibiose | cytosol | 3.2.1.22 | EGBHEG_09445 | -
melibiose galactohydrolase | H2O + Melibiose => D-Glucose + Galactose | cytosol | 3.2.1.22 | EGBHEG_09445 | -
alpha-D-galactosidase | H2O + Melibiose => beta-D-Glucose + alpha-D-Galactose | cytosol | 3.2.1.22 | EGBHEG_09445 | -
melibiose galactohydrolase | H2O + Melibiose => ALPHA-D-GLUCOSE + alpha-D-Galactose | cytosol | 3.2.1.22 | EGBHEG_09445 | -
Digalactosylceramide galactohydrolase | H2O + Digalactosylceramide => Galactose + Cerebroside | cytosol | 3.2.1.22 | EGBHEG_09445 | -
Digalactosyl-diacylglycerol galactohydrolase | H2O + DGDG => Galactose + MGDG | cytosol | 3.2.1.22 | EGBHEG_09445 | -
Galactosylglycerol galactohydrolase | H2O + Galactosylglycerol => Glycerol + beta D-Galactose | cytosol | 3.2.1.22 | EGBHEG_09445 | -
1-alpha-D-Galactosyl-myo-inositol galactohydrolase | H2O + Galactinol => L-Inositol + beta D-Galactose | cytosol | 3.2.1.22 | EGBHEG_09445 | -
Epimelibiose galactohydrolase | H2O + Epimelibiose => alpha-D-Galactose + ALPHA-D-MANNOSE | cytosol | 3.2.1.22 | EGBHEG_09445 | -
Melibiitol galactohydrolase | H2O + Melibiitol => Sorbitol + beta D-Galactose | cytosol | 3.2.1.22 | EGBHEG_09445 | -
R03634 | H2O + Stachyose => Melitose + beta D-Galactose | cytosol | 3.2.1.22 | EGBHEG_09445 | -
Digalactosylceramide galactohydrolase | H2O + Digalactosylceramide => beta D-Galactose + Cerebroside | cytosol | 3.2.1.22 | EGBHEG_09445 | -
Digalactosylceramide galactohydrolase | H2O + Digalactosylceramide => Cerebroside + alpha-D-Galactose | cytosol | 3.2.1.22 | EGBHEG_09445 | -
Digalactosyl-diacylglycerol galactohydrolase | H2O + 2,3-Di-O-acyl-1-O-(6-O-alpha-D-galactosyl-beta-D-galactosyl)-D- glycerol => beta D-Galactose + MGDG | cytosol | 3.2.1.22 | EGBHEG_09445 | -
Digalactosyl-diacylglycerol galactohydrolase | H2O + 2,3-Di-O-acyl-1-O-(6-O-alpha-D-galactosyl-beta-D-galactosyl)-D- glycerol => MGDG + alpha-D-Galactose | cytosol | 3.2.1.22 | EGBHEG_09445 | -

Genes: EGBHEG_08060, EGBHEG_22175, EGBHEG_07370, EGBHEG_09190, EGBHEG_09185, EGBHEG_09195, EGBHEG_09445